Biosynthesis of cofactors - Aromatoleum bremense (part 2 of 2)
KEGG pathway abre01240
Organism: Aromatoleum bremense (Prokaryotes > Bacteria > Betaproteobacteria > Aromatoleum)
The steps and any description are KEGG's general ones. This genome's genes are matched to them by orthology.

## Lipoic acid biosynthesis, plants and bacteria, octanoyl-ACP => dihydrolipoyl-E2/H (module M00881, complete in this genome)
4. [Glycine cleavage system H]-N6-octanoyl-L-lysine => Dihydrolipoylprotein. [Glycine cleavage system H]-N6-octanoyl-L-lysine + [Fe-S] cluster scaffold protein carrying a [4Fe-4S]2+ cluster + 2 S-Adenosyl-L-methionine + 2 Reduced [2Fe-2S] ferredoxin + 8 H+ <=> Dihydrolipoylprotein + [Fe-S] cluster scaffold protein + 2 Hydrogen sulfide + 4 Fe2+ + 2 L-Methionine + 2 5'-Deoxyadenosine + 2 Oxidized [2Fe-2S] ferredoxin (R12424, EC 2.8.1.8). Catalysed by lipoyl synthase: lipA.

## Glutathione biosynthesis, glutamate => glutathione (module M00118, complete in this genome)
1. L-Glutamate => gamma-L-Glutamyl-L-cysteine. ATP + L-Glutamate + L-Cysteine <=> ADP + Orthophosphate + gamma-L-Glutamyl-L-cysteine (R00894, EC 6.3.2.2). Catalysed by glutamate---cysteine ligase: gshA (pbN1_20930).
2. gamma-L-Glutamyl-L-cysteine => Glutathione. ATP + gamma-L-Glutamyl-L-cysteine + Glycine <=> ADP + Orthophosphate + Glutathione (R00497, EC 6.3.2.3). Catalysed by glutathione synthase: gshB (pbN1_20940).

## Cobalamin biosynthesis, anaerobic, uroporphyrinogen III => sirohydrochlorin => cobyrinate a,c-diamide (module M00924, partly present)
1. Uroporphyrinogen III => Precorrin 2. 2 S-Adenosyl-L-methionine + Uroporphyrinogen III <=> 2 S-Adenosyl-L-homocysteine + Precorrin 2 (R03194, EC 2.1.1.107). Catalysed by uroporphyrin-III C-methyltransferase: pbN1_10780, cobA1 (pbN1_24700), cobA2 (pbN1_29620); uroporphyrin-III C-methyltransferase: hemX (pbN1_10440).
2. Precorrin 2 => Sirohydrochlorin. Reaction R03947. No gene is listed for this step.
3. Sirohydrochlorin => Cobalt-sirohydrochlorin. Sirohydrochlorin + Cobalt ion <=> Cobalt-sirohydrochlorin + 2 H+ (R05807, EC 4.99.1.3). Catalysed by sirohydrochlorin cobaltochelatase: cbiX1 (pbN1_13950), cbiX2 (pbN1_23720).
4. Cobalt-sirohydrochlorin => Cobalt-factor III. Cobalt-sirohydrochlorin + S-Adenosyl-L-methionine <=> Cobalt-factor III + S-Adenosyl-L-homocysteine (R05808, EC 2.1.1.151). Catalysed by precorrin-2/cobalt-factor-2 C20-methyltransferase: cobI (pbN1_13910).
5. Cobalt-factor III => Cobalt-precorrin 4. S-Adenosyl-L-methionine + Cobalt-factor III + Reduced acceptor <=> S-Adenosyl-L-homocysteine + Cobalt-precorrin 4 + Acceptor (R11580, EC 2.1.1.272). Catalysed by precorrin-3B C17-methyltransferase / cobalt-factor III methyltransferase: cobJ (pbN1_13880).
6. Cobalt-precorrin 4 => Cobalt-precorrin 5A. Cobalt-precorrin 4 + S-Adenosyl-L-methionine <=> Cobalt-precorrin 5A + S-Adenosyl-L-homocysteine (R05810, EC 2.1.1.271). Catalysed by precorrin-4/cobalt-precorrin-4 C11-methyltransferase: cobM (pbN1_13960).
7. Cobalt-precorrin 5A => Cobalt-precorrin 5B. Cobalt-precorrin 5A + H2O <=> Cobalt-precorrin 5B + Acetaldehyde (R07772, EC 3.7.1.12). Catalysed by cobalt-precorrin 5A hydrolase: pbN1_13890, cbiG (pbN1_13900).
8. Cobalt-precorrin 5B => Cobalt-precorrin 6. Cobalt-precorrin 5B + S-Adenosyl-L-methionine <=> Cobalt-precorrin 6 + S-Adenosyl-L-homocysteine (R07773, EC 2.1.1.195). Catalysed by cobalt-precorrin-5B (C1)-methyltransferase: cbiD (pbN1_13930).
9. Cobalt-precorrin 6 => Cobalt-dihydro-precorrin 6. Reaction R05812. No gene is listed for this step.
10. Cobalt-dihydro-precorrin 6 => Cobalt-precorrin 7. Cobalt-dihydro-precorrin 6 + S-Adenosyl-L-methionine <=> Cobalt-precorrin 7 + S-Adenosyl-L-homocysteine + CO2 (R07774, EC 2.1.1.196). Catalysed by precorrin-6B C5,15-methyltransferase / cobalt-precorrin-6B C5,C15-methyltransferase: cbiT (pbN1_13920).
11. Cobalt-precorrin 7 => Cobalt-precorrin 8. Cobalt-precorrin 7 + S-Adenosyl-L-methionine <=> Cobalt-precorrin 8 + S-Adenosyl-L-homocysteine (R07775, EC 2.1.1.289). Catalysed by precorrin-6B C5,15-methyltransferase / cobalt-precorrin-6B C5,C15-methyltransferase: cbiT.
12. Cobalt-precorrin 8 <=> Cobyrinate (R05814, EC 5.4.99.60). Catalysed by precorrin-8X/cobalt-precorrin-8 methylmutase: cbiC (pbN1_13940).
13. Cobyrinate => Cob(II)yrinate a,c diamide. Cobyrinate + 2 L-Glutamine + 2 ATP + 2 H2O <=> Cob(II)yrinate a,c diamide + 2 L-Glutamate + 2 ADP + 2 Orthophosphate (R05815, EC 6.3.5.11). Catalysed by cobyrinic acid a,c-diamide synthase: cobB (pbN1_13840).

## Riboflavin biosynthesis, plants and bacteria, GTP => riboflavin/FMN/FAD (module M00125, partly present)
1. GTP => 2,5-Diamino-6-(5-phospho-D-ribosylamino)pyrimidin-4(3H)-one. GTP + 4 H2O <=> Formate + 2,5-Diamino-6-(5-phospho-D-ribosylamino)pyrimidin-4(3H)-one + 2 Orthophosphate (R00425, EC 3.5.4.25). Catalysed by GTP cyclohydrolase II: ribA (pbN1_18950); 3,4-dihydroxy 2-butanone 4-phosphate synthase / GTP cyclohydrolase II: ribAB (pbN1_00450), ribB (pbN1_21750).
2. 2,5-Diamino-6-(5-phospho-D-ribosylamino)pyrimidin-4(3H)-one => 5-Amino-6-(5'-phosphoribosylamino)uracil. 2,5-Diamino-6-(5-phospho-D-ribosylamino)pyrimidin-4(3H)-one + H2O <=> 5-Amino-6-(5'-phosphoribosylamino)uracil + Ammonia (R03459, EC 3.5.4.26). Catalysed by diaminohydroxyphosphoribosylaminopyrimidine deaminase / 5-amino-6-(5-phosphoribosylamino)uracil reductase: ribD (pbN1_09630).
3. 5-Amino-6-(5'-phosphoribosylamino)uracil => 5-Amino-6-(5'-phospho-D-ribitylamino)uracil. 5-Amino-6-(5'-phospho-D-ribitylamino)uracil + NADP+ <=> 5-Amino-6-(5'-phosphoribosylamino)uracil + NADPH + H+ (R03458, EC 1.1.1.193). Catalysed by diaminohydroxyphosphoribosylaminopyrimidine deaminase / 5-amino-6-(5-phosphoribosylamino)uracil reductase: ribD.
4. 5-Amino-6-(5'-phospho-D-ribitylamino)uracil => 5-Amino-6-(1-D-ribitylamino)uracil. Reaction R07280. No gene is listed for this step.
5. New starting compound: D-Ribulose 5-phosphate => L-3,4-Dihydroxybutan-2-one 4-phosphate. D-Ribulose 5-phosphate <=> L-3,4-Dihydroxybutan-2-one 4-phosphate + Formate (R07281, EC 4.1.99.12). Catalysed by 3,4-dihydroxy 2-butanone 4-phosphate synthase / GTP cyclohydrolase II: ribAB, ribB.
6. 5-Amino-6-(1-D-ribitylamino)uracil + L-3,4-Dihydroxybutan-2-one 4-phosphate => 6,7-Dimethyl-8-(D-ribityl)lumazine. 5-Amino-6-(1-D-ribitylamino)uracil + L-3,4-Dihydroxybutan-2-one 4-phosphate <=> 6,7-Dimethyl-8-(D-ribityl)lumazine + 2 H2O + Orthophosphate (R04457, EC 2.5.1.78). Catalysed by 6,7-dimethyl-8-ribityllumazine synthase: ribH (pbN1_21740).
7. 6,7-Dimethyl-8-(D-ribityl)lumazine => Riboflavin. 2 6,7-Dimethyl-8-(D-ribityl)lumazine <=> Riboflavin + 5-Amino-6-(1-D-ribitylamino)uracil (R00066, EC 2.5.1.9). Catalysed by riboflavin synthase: ribE (pbN1_21760).
8. Riboflavin => FMN. ATP + Riboflavin <=> ADP + FMN (R00549, EC 2.7.1.26). Catalysed by riboflavin kinase / FMN adenylyltransferase: ribF (pbN1_28870).
9. FMN => FAD. ATP + FMN <=> Diphosphate + FAD (R00161, EC 2.7.7.2). Catalysed by riboflavin kinase / FMN adenylyltransferase: ribF.

## Cobalamin biosynthesis, aerobic, uroporphyrinogen III => precorrin 2 => cobyrinate a,c-diamide (module M00925, partly present)
1. Uroporphyrinogen III => Precorrin 2. Reaction R03194 (pbN1_10780, cobA1, cobA2, hemX), as in step 1 of module M00924.
2. Precorrin 2 => Precorrin 3A. S-Adenosyl-L-methionine + Precorrin 2 <=> S-Adenosyl-L-homocysteine + Precorrin 3A + H+ (R03948, EC 2.1.1.130). Catalysed by precorrin-2/cobalt-factor-2 C20-methyltransferase: cobI.
3. Precorrin 3A => Precorrin 3B. Reaction R05217. No gene is listed for this step.
4. Precorrin 3B => Precorrin 4. S-Adenosyl-L-methionine + Precorrin 3B <=> S-Adenosyl-L-homocysteine + Precorrin 4 (R05180, EC 2.1.1.131). Catalysed by precorrin-3B C17-methyltransferase / cobalt-factor III methyltransferase: cobJ.
5. Precorrin 4 => Precorrin 5. S-Adenosyl-L-methionine + Precorrin 4 <=> S-Adenosyl-L-homocysteine + Precorrin 5 (R05181, EC 2.1.1.133). Catalysed by precorrin-4/cobalt-precorrin-4 C11-methyltransferase: cobM.
6. Precorrin 5 => Precorrin 6X. Reaction R05219. No gene is listed for this step.
7. Precorrin 6X => Precorrin 6Y. Reaction R05150. No gene is listed for this step.
8. Precorrin 6Y => Precorrin 8X. 2 S-Adenosyl-L-methionine + Precorrin 6Y <=> 2 S-Adenosyl-L-homocysteine + Precorrin 8X + CO2 (R05149, EC 2.1.1.132). Catalysed by precorrin-6B C5,15-methyltransferase / cobalt-precorrin-6B C5,C15-methyltransferase: cbiT.
9. Precorrin 8X <=> Hydrogenobyrinate (R05177, EC 5.4.99.61). Catalysed by precorrin-8X/cobalt-precorrin-8 methylmutase: cbiC.
10. Hydrogenobyrinate => Hydrogenobyrinate a,c diamide. Hydrogenobyrinate + 2 L-Glutamine + 2 ATP + 2 H2O <=> Hydrogenobyrinate a,c diamide + 2 Orthophosphate + 2 L-Glutamate + 2 ADP (R05224, EC 6.3.5.9). Catalysed by cobyrinic acid a,c-diamide synthase: cobB.
11. Hydrogenobyrinate a,c diamide => Cob(II)yrinate a,c diamide. Reaction R05227. No gene is listed for this step.

## De novo pyrimidine biosynthesis, glutamine (+ PRPP) => UMP (module M00051, partly present)
1. L-Glutamine => Carbamoyl phosphate. 2 ATP + L-Glutamine + HCO3- + H2O <=> 2 ADP + Orthophosphate + L-Glutamate + Carbamoyl phosphate (R00575, EC 6.3.5.5). Catalysed by carbamoyl-phosphate synthase large subunit: carB (pbN1_06890); carbamoyl-phosphate synthase small subunit: carA (pbN1_06900).
2. Carbamoyl phosphate => N-Carbamoyl-L-aspartate. Carbamoyl phosphate + L-Aspartate <=> Orthophosphate + N-Carbamoyl-L-aspartate (R01397, EC 2.1.3.2). Catalysed by aspartate carbamoyltransferase catalytic subunit: pyrB (pbN1_25580).
3. N-Carbamoyl-L-aspartate => (S)-Dihydroorotate. (S)-Dihydroorotate + H2O <=> N-Carbamoyl-L-aspartate (R01993, EC 3.5.2.3). Catalysed by dihydroorotase: pyrC1 (pbN1_25570), pyrC2 (pbN1_26890).
4. (S)-Dihydroorotate => Orotate. (S)-Dihydroorotate + Quinone <=> Orotate + Hydroquinone (R01868, EC 1.3.5.2). Catalysed by dihydroorotate dehydrogenase: pyrD (pbN1_06340), pbN1_12650.
5. Orotate + 5-Phospho-alpha-D-ribose 1-diphosphate => Orotidine 5'-phosphate. Orotidine 5'-phosphate + Diphosphate <=> Orotate + 5-Phospho-alpha-D-ribose 1-diphosphate (R01870, EC 2.4.2.10). Catalysed by orotate phosphoribosyltransferase: pyrE (pbN1_20060).
6. Orotidine 5'-phosphate => UMP. Orotidine 5'-phosphate <=> UMP + CO2 (R00965, EC 4.1.1.23). Catalysed by orotidine-5'-phosphate decarboxylase: pyrF (pbN1_14800).

## Thiamine biosynthesis, prokaryotes, AIR (+ DXP/tyrosine) => TMP/TPP (module M00127, partly present)
1. Sulfur-carrier protein => Adenylyl-[sulfur-carrier protein]. Reaction R07459. No gene is listed for this step.
2. Adenylyl-[sulfur-carrier protein] => Thiocarboxy-[sulfur-carrier protein]. Reaction R07461. No gene is listed for this step.
3. New starting compound: L-Tyrosine => Iminoglycine. Reaction R10246. No gene is listed for this step.
4. 1-Deoxy-D-xylulose 5-phosphate + Iminoglycine + Thiocarboxy-[sulfur-carrier protein] => 2-[(2R,5Z)-2-Carboxy-4-methylthiazol-5(2H)-ylidene]ethyl phosphate. 1-Deoxy-D-xylulose 5-phosphate + Iminoglycine + Thiocarboxy-[sulfur-carrier protein] <=> 2-[(2R,5Z)-2-Carboxy-4-methylthiazol-5(2H)-ylidene]ethyl phosphate + Sulfur-carrier protein + 2 H2O (R10247, EC 2.8.1.10). Catalysed by thiazole synthase: thiG (pbN1_20670).
5. 2-[(2R,5Z)-2-Carboxy-4-methylthiazol-5(2H)-ylidene]ethyl phosphate => 2-(2-Carboxy-4-methylthiazol-5-yl)ethyl phosphate. Reaction R09977. No gene is listed for this step.
6. New starting compound: Aminoimidazole ribotide => 4-Amino-2-methyl-5-(phosphooxymethyl)pyrimidine. Aminoimidazole ribotide + S-Adenosyl-L-methionine <=> 4-Amino-2-methyl-5-(phosphooxymethyl)pyrimidine + 5'-Deoxyadenosine + L-Methionine + Formate + CO (R03472, EC 4.1.99.17). Catalysed by phosphomethylpyrimidine synthase: thiC (pbN1_25830).
7. 4-Amino-2-methyl-5-(phosphooxymethyl)pyrimidine => 4-Amino-5-hydroxymethyl-2-methylpyrimidine diphosphate. ATP + 4-Amino-2-methyl-5-(phosphooxymethyl)pyrimidine <=> ADP + 4-Amino-5-hydroxymethyl-2-methylpyrimidine diphosphate (R04509, EC 2.7.4.7). Catalysed by hydroxymethylpyrimidine/phosphomethylpyrimidine kinase: pbN1_25680, thiD (pbN1_25840).
8. 4-Amino-5-hydroxymethyl-2-methylpyrimidine diphosphate + 2-(2-Carboxy-4-methylthiazol-5-yl)ethyl phosphate => Thiamin monophosphate. 4-Amino-5-hydroxymethyl-2-methylpyrimidine diphosphate + 2-(2-Carboxy-4-methylthiazol-5-yl)ethyl phosphate <=> Thiamin monophosphate + Diphosphate + CO2 (R10712, EC 2.5.1.3). Catalysed by thiamine-phosphate pyrophosphorylase: thiE (pbN1_25690).
9. Thiamin monophosphate => Thiamin diphosphate. ATP + Thiamin monophosphate <=> ADP + Thiamin diphosphate (R00617, EC 2.7.4.16). Catalysed by thiamine-monophosphate kinase: thiL (pbN1_15740).

## Pyridoxal phosphate biosynthesis, erythrose-4P => pyridoxal-P (module M00124, partly present)
1. D-Erythrose 4-phosphate <=> 4-Phospho-D-erythronate. D-Erythrose 4-phosphate + NAD+ + H2O <=> 4-Phospho-D-erythronate + NADH + H+ (R01825, EC 1.2.1.72). Catalysed by D-erythrose 4-phosphate dehydrogenase: pbN1_40410.
2. 4-Phospho-D-erythronate <=> 2-Oxo-3-hydroxy-4-phosphobutanoate. Reaction R04210. No gene is listed for this step.
3. 2-Oxo-3-hydroxy-4-phosphobutanoate <=> O-Phospho-4-hydroxy-L-threonine. O-Phospho-4-hydroxy-L-threonine + 2-Oxoglutarate <=> 2-Oxo-3-hydroxy-4-phosphobutanoate + L-Glutamate (R05085, EC 2.6.1.52). Catalysed by phosphoserine aminotransferase: serC1 (pbN1_12640), serC2 (pbN1_29450).
4. O-Phospho-4-hydroxy-L-threonine => 2-Amino-3-oxo-4-phosphonooxybutyrate. O-Phospho-4-hydroxy-L-threonine + NAD+ <=> 2-Amino-3-oxo-4-phosphonooxybutyrate + NADH + H+ (R05681, EC 1.1.1.262). Catalysed by 4-hydroxythreonine-4-phosphate dehydrogenase: pdxA (pbN1_10310).
5. 2-Amino-3-oxo-4-phosphonooxybutyrate => 3-Amino-2-oxopropyl phosphate. 2-Amino-3-oxo-4-phosphonooxybutyrate <=> 3-Amino-2-oxopropyl phosphate + CO2 (R07406, EC 1.1.1.262). Catalysed by 4-hydroxythreonine-4-phosphate dehydrogenase: pdxA.
6. 3-Amino-2-oxopropyl phosphate => Pyridoxine phosphate. 3-Amino-2-oxopropyl phosphate + 1-Deoxy-D-xylulose 5-phosphate <=> Pyridoxine phosphate + Orthophosphate + 2 H2O (R05838, EC 2.6.99.2). Catalysed by pyridoxine 5-phosphate synthase: pdxJ (pbN1_03010).
7. Pyridoxine phosphate => Pyridoxal phosphate. Reaction R00278. No gene is listed for this step.

## Pantothenate biosynthesis, valine/L-aspartate => pantothenate (module M00119, partly present)
1. L-Valine <=> 3-Methyl-2-oxobutanoic acid. L-Valine + 2-Oxoglutarate <=> 3-Methyl-2-oxobutanoic acid + L-Glutamate (R01214, EC 2.6.1.42). Catalysed by branched-chain amino acid aminotransferase: ilvE (pbN1_09450).
2. 3-Methyl-2-oxobutanoic acid => 2-Dehydropantoate. 5,10-Methylenetetrahydrofolate + 3-Methyl-2-oxobutanoic acid + H2O <=> Tetrahydrofolate + 2-Dehydropantoate (R01226, EC 2.1.2.11). Catalysed by 3-methyl-2-oxobutanoate hydroxymethyltransferase: panB (pbN1_33720).
3. 2-Dehydropantoate => (R)-Pantoate. (R)-Pantoate + NADP+ <=> 2-Dehydropantoate + NADPH + H+ (R02472, EC 1.1.1.169). Catalysed by 2-dehydropantoate 2-reductase: pbN1_31430.
4. New starting compound: L-Aspartate => beta-Alanine. Reaction R00489. No gene is listed for this step.
5. (R)-Pantoate + beta-Alanine => Pantothenate. ATP + (R)-Pantoate + beta-Alanine <=> AMP + Diphosphate + Pantothenate (R02473, EC 6.3.2.1). Catalysed by pantoate--beta-alanine ligase: panC (pbN1_33710).

## C1-unit interconversion, prokaryotes (module M00140, partly present)
1. Tetrahydrofolate => 5,10-Methylenetetrahydrofolate. 5,10-Methylenetetrahydrofolate + Glycine + H2O <=> Tetrahydrofolate + L-Serine (R00945, EC 2.1.2.1). Catalysed by glycine hydroxymethyltransferase: glyA (pbN1_09610).
2. 5,10-Methylenetetrahydrofolate <=> 5,10-Methenyltetrahydrofolate. 5,10-Methylenetetrahydrofolate + NADP+ <=> 5,10-Methenyltetrahydrofolate + NADPH (R01220, EC 1.5.1.5). Catalysed by methylenetetrahydrofolate dehydrogenase (NADP+) / methenyltetrahydrofolate cyclohydrolase: folD (pbN1_32010).
3. 5,10-Methenyltetrahydrofolate <=> 10-Formyltetrahydrofolate. 5,10-Methenyltetrahydrofolate + H2O <=> 10-Formyltetrahydrofolate + H+ (R01655, EC 3.5.4.9). Catalysed by methylenetetrahydrofolate dehydrogenase (NADP+) / methenyltetrahydrofolate cyclohydrolase: folD.
4. 10-Formyltetrahydrofolate => Tetrahydrofolate. Reaction R00943. No gene is listed for this step.

## Further reactions
  1,4-Dihydroxy-2-naphthoate + all-trans-Polyprenyl diphosphate => Demethylmenaquinol. all-trans-Polyprenyl diphosphate + 1,4-Dihydroxy-2-naphthoate <=> Demethylmenaquinol + Diphosphate + CO2 (R10757, EC 2.5.1.74). Catalysed by 1,4-dihydroxy-2-naphthoate polyprenyltransferase: pbN1_24260.
  Demethylmenaquinol => Menaquinol. Demethylmenaquinol + S-Adenosyl-L-methionine <=> Menaquinol + S-Adenosyl-L-homocysteine (R09736, EC 2.1.1.163). Catalysed by demethylmenaquinone methyltransferase / 2-methoxy-6-polyprenyl-1,4-benzoquinol methylase: ubiE.
  Coproporphyrin III => Fe-coproporphyrin III. Fe-coproporphyrin III + 2 H+ <=> Coproporphyrin III + Fe2+ (R11329, EC 4.99.1.9). Catalysed by protoporphyrin/coproporphyrin ferrochelatase: hemH.
  D-Glucose 1-phosphate => UDP-glucose. UTP + D-Glucose 1-phosphate <=> Diphosphate + UDP-glucose (R00289, EC 2.7.7.9). Catalysed by UTP--glucose-1-phosphate uridylyltransferase: galU (pbN1_39190).
  UDP-glucose => UDP-glucuronate. UDP-glucose + H2O + 2 NAD+ <=> UDP-glucuronate + 2 NADH + 2 H+ (R00286, EC 1.1.1.22). Catalysed by UDPglucose 6-dehydrogenase: udg (pbN1_29540).
  3-Aminopropanal => beta-Alanine. 3-Aminopropanal + NAD+ + H2O <=> beta-Alanine + NADH + H+ (R00904, EC 1.2.1.3). Catalysed by aldehyde dehydrogenase (NAD+): aldA1 (pbN1_02840), aldA4 (pbN1_08020).
  8-Amino-7-(carboxyamino)nonanoate => Dethiobiotin. 8-Amino-7-(carboxyamino)nonanoate + ATP <=> Dethiobiotin + ADP + Orthophosphate (R12934, EC 6.3.3.3). Catalysed by dethiobiotin synthetase: bioD.
  Siroheme => 12,18-Didecarboxysiroheme. Siroheme <=> 12,18-Didecarboxysiroheme + 2 CO2 (R12000, EC 4.1.1.111). Catalysed by siroheme decarboxylase: pbN1_29650, nirG (pbN1_29660), pbN1_29670.
  Chorismate => 4-Amino-4-deoxychorismate. Chorismate + L-Glutamine <=> 4-Amino-4-deoxychorismate + L-Glutamate (R01716, EC 2.6.1.85). Catalysed by para-aminobenzoate synthetase / 4-amino-4-deoxychorismate lyase: pbN1_38150.
  4-Amino-4-deoxychorismate => 4-Aminobenzoate. 4-Amino-4-deoxychorismate <=> 4-Aminobenzoate + Pyruvate (R05553, EC 4.1.3.38). Catalysed by para-aminobenzoate synthetase / 4-amino-4-deoxychorismate lyase: pbN1_38150.
  Phylloquinone => Phylloquinol. Phylloquinone + NADH + H+ <=> Phylloquinol + NAD+ (R03816, EC 1.6.5.2). Catalysed by NAD(P)H dehydrogenase (quinone): wrbA (pbN1_14880), pbN1_33490; NAD(P)H dehydrogenase (quinone): pbN1_05600.
  Heme => Heme O. Heme + H2O + trans,trans-Farnesyl diphosphate <=> Heme O + Diphosphate (R07411, EC 2.5.1.141). Catalysed by heme o synthase: ctaB (pbN1_27810).
  Heme O => Heme A. Heme O + H2O + 2 Acceptor <=> Heme A + 2 Reduced acceptor (R07412, EC 1.17.99.9). Catalysed by heme a synthase: pbN1_27800.
  GTP => 7,8-Dihydroneopterin 3'-triphosphate. GTP + H2O <=> 7,8-Dihydroneopterin 3'-triphosphate + Formate (R00424, EC 3.5.4.16). Catalysed by GTP cyclohydrolase IA: folE2; GTP cyclohydrolase IB: folE1.
  7,8-Dihydroneopterin 3'-triphosphate => 6-Pyruvoyltetrahydropterin. 7,8-Dihydroneopterin 3'-triphosphate <=> 6-Pyruvoyltetrahydropterin + Triphosphate (R04286, EC 4.2.3.12). Catalysed by 6-pyruvoyltetrahydropterin/6-carboxytetrahydropterin synthase: queD (pbN1_30950).
  4-Methyl-5-(2-phosphooxyethyl)thiazole + 4-Amino-5-hydroxymethyl-2-methylpyrimidine diphosphate => Thiamin monophosphate. 4-Amino-5-hydroxymethyl-2-methylpyrimidine diphosphate + 4-Methyl-5-(2-phosphooxyethyl)thiazole <=> Diphosphate + Thiamin monophosphate (R03223, EC 2.5.1.3). Catalysed by thiamine-phosphate pyrophosphorylase: thiE.
  Menaquinone => Menaquinol. Menaquinone + H+ + NADH <=> Menaquinol + NAD+ (R02964, EC 1.6.5.2). Catalysed by NAD(P)H dehydrogenase (quinone): wrbA, pbN1_33490; NAD(P)H dehydrogenase (quinone): pbN1_05600.
  NAD+ => NADP+. ATP + NAD+ <=> ADP + NADP+ (R00104, EC 2.7.1.23). Catalysed by NAD+ kinase: nadK (pbN1_06950).
  Dihydrofolate <=> Folate. Dihydrofolate + NAD+ <=> Folate + NADH + H+ (R02235, EC 1.5.1.3). Catalysed by dihydrofolate reductase: dfrA.
  Folate => Tetrahydrofolate. Tetrahydrofolate + 2 NAD+ <=> Folate + 2 NADH + 2 H+ (R00937, EC 1.5.1.3). Catalysed by dihydrofolate reductase: dfrA.
  Tetrahydrofolate <=> THF-L-glutamate. ATP + Tetrahydrofolate + L-Glutamate <=> ADP + Orthophosphate + THF-L-glutamate (R00942, EC 6.3.2.17). Catalysed by dihydrofolate synthase / folylpolyglutamate synthase: folC.
  Folate => Tetrahydrofolate. Tetrahydrofolate + 2 NADP+ <=> Folate + 2 NADPH + 2 H+ (R00940, EC 1.5.1.3). Catalysed by dihydrofolate reductase: dfrA.
  Dihydrofolate <=> Folate. Dihydrofolate + NADP+ <=> Folate + NADPH + H+ (R02236, EC 1.5.1.3). Catalysed by dihydrofolate reductase: dfrA.
  UDP-glucuronate <=> UDP-D-galacturonate (R01385, EC 5.1.3.6). Catalysed by UDP-glucuronate 4-epimerase: pbN1_26180.
  4-Amino-5-hydroxymethyl-2-methylpyrimidine => 4-Amino-2-methyl-5-(phosphooxymethyl)pyrimidine. ATP + 4-Amino-5-hydroxymethyl-2-methylpyrimidine <=> ADP + 4-Amino-2-methyl-5-(phosphooxymethyl)pyrimidine (R03471, EC 2.7.1.49). Catalysed by hydroxymethylpyrimidine/phosphomethylpyrimidine kinase: pbN1_25680, thiD.
  Enzyme N6-(dihydrolipoyl)lysine <=> Enzyme N6-(lipoyl)lysine. Enzyme N6-(dihydrolipoyl)lysine + NAD+ <=> Enzyme N6-(lipoyl)lysine + NADH + H+ (R07618, EC 1.8.1.4). Catalysed by dihydrolipoyl dehydrogenase: lpdA1 (pbN1_31920), lpdA2 (pbN1_41010).
  L-Methionine => S-Adenosyl-L-methionine. Orthophosphate + Diphosphate + S-Adenosyl-L-methionine <=> ATP + L-Methionine + H2O (R00177, EC 2.5.1.6). Catalysed by S-adenosylmethionine synthetase: metK (pbN1_24160).
  Nicotinamide => Nicotinate. Nicotinamide + H2O <=> Nicotinate + Ammonia (R01268, EC 3.5.1.19). Catalysed by nicotinamidase/pyrazinamidase: pncA (pbN1_38770).
  Nicotinate => Nicotinate D-ribonucleotide. Nicotinate D-ribonucleotide + Diphosphate + ADP + Orthophosphate <=> Nicotinate + 5-Phospho-alpha-D-ribose 1-diphosphate + ATP + H2O + H+ (R01724, EC 6.3.4.21). Catalysed by nicotinate phosphoribosyltransferase: pncB (pbN1_38780).
  Cob(I)alamin => Cobamide coenzyme. ATP + Cob(I)alamin <=> Triphosphate + Cobamide coenzyme (R01492, EC 2.5.1.17). Catalysed by cob(I)alamin adenosyltransferase: pbN1_09500; cob(I)alamin adenosyltransferase: cobO.
  Biopterin => Tetrahydrobiopterin. Tetrahydrobiopterin + 2 NADP+ <=> Biopterin + 2 NADPH + 2 H+ (R01812, EC 1.5.1.33). Catalysed by pteridine reductase: pbN1_15950.
  L-Cysteine => [Enzyme]-S-sulfanylcysteine. [Enzyme]-cysteine + L-Cysteine <=> [Enzyme]-S-sulfanylcysteine + L-Alanine (R07460, EC 2.8.1.7). Catalysed by cysteine desulfurase: iscS (pbN1_39360), pbN1_39370.
  Reduced FMN => Dimethylbenzimidazole. Reduced FMN + Oxygen <=> Dimethylbenzimidazole + D-Erythrose 4-phosphate + H2O (R09083, EC 1.13.11.79). Catalysed by 5,6-dimethylbenzimidazole synthase: bluB (pbN1_24710).
  Biopterin => 7,8-Dihydrobiopterin. 7,8-Dihydrobiopterin + NADP+ <=> Biopterin + NADPH + H+ (R12644, EC 1.5.1.33). Catalysed by pteridine reductase: pbN1_15950.
  7,8-Dihydrobiopterin => Tetrahydrobiopterin. Tetrahydrobiopterin + NADP+ <=> 7,8-Dihydrobiopterin + NADPH + H+ (R11765, EC 1.5.1.3, 1.5.1.33). Catalysed by dihydrofolate reductase: dfrA; pteridine reductase: pbN1_15950.
  THF-polyglutamate <=> THF-polyglutamate. ATP + THF-polyglutamate(n) + L-Glutamate <=> ADP + Orthophosphate + THF-polyglutamate(n+1) (R04241, EC 6.3.2.17). Catalysed by dihydrofolate synthase / folylpolyglutamate synthase: folC.

## Other genes on the map
  pbN1_21900: Sterol-binding domain-containing protein [K24843]

## Modules complete in this genome
  Tetrahydrofolate biosynthesis, GTP => THF (M00126)
  Adenine ribonucleotide biosynthesis, IMP => ADP,ATP (M00049)
  Pyrimidine ribonucleotide biosynthesis, UMP => UDP/UTP,CDP/CTP (M00052)
  NAD biosynthesis, aspartate => quinolinate => NAD (M00115)
  Ubiquinone biosynthesis, prokaryotes, chorismate (+ polyprenyl-PP) => ubiquinol (M00117)
  Glutathione biosynthesis, glutamate => glutathione (M00118)
  Coenzyme A biosynthesis, pantothenate => CoA (M00120)
  Heme biosynthesis, plants and bacteria, glutamate => heme (M00121)
  Cobalamin biosynthesis, cobyrinate a,c-diamide => cobalamin (M00122)
  Biotin biosynthesis, pimeloyl-ACP/CoA => biotin (M00123)
  Pimeloyl-ACP biosynthesis, BioC-BioH pathway, malonyl-ACP => pimeloyl-ACP (M00572)
  Lipoic acid biosynthesis, plants and bacteria, octanoyl-ACP => dihydrolipoyl-E2/H (M00881)
  Molybdenum cofactor biosynthesis, GTP => molybdenum cofactor (M00880)
  Ubiquinone biosynthesis, O2-independent, prokaryotes, chorismate (+ polyprenyl-PP) => ubiquinol (M00989)
